Bacteroides_fragilis_YCH46_SEED_model (yw595/SEED): Arginine Biosynthesis
Organism: Bacteroides fragilis YCH46
6 reactions and 6 genes.

1. L-Citrulline:L-aspartate ligase (AMP-forming), EC 6.3.4.5
   ATP + L-Aspartate + Citrulline <-> PPi + AMP + L-Argininosuccinate  (cytosol)
   Genes: peg.416

2. N-(L-Argininosuccinate) arginie-lyase, EC 4.3.2.1
   L-Argininosuccinate <-> L-Arginine + Fumarate  (cytosol)
   Genes: peg.334

3. N2-Acetyl-L-ornithine:2-oxoglutarate aminotransferase, EC 2.6.1.11
   2-Oxoglutarate + N-Acetylornithine <-> L-Glutamate + 2-Acetamido-5-oxopentanoate  (cytosol)
   Genes: peg.415

4. N2-Acetyl-L-ornithine amidohydrolase, EC 3.5.1.16
   H2O + N-Acetylornithine <-> Acetate + Ornithine  (cytosol)
   Genes: peg.404

5. ATP:N-acetyl-L-glutamate 5-phosphotransferase, EC 2.7.2.8
   ATP + H+ + N-Acetyl-L-glutamate <-> ADP + n-acetylglutamyl-phosphate  (cytosol)
   Genes: peg.626

6. N-Acetyl-L-glutamate-5-semialdehyde:NADP+ 5-oxidoreductase, EC 1.2.1.38
   NADPH + n-acetylglutamyl-phosphate -> NADP + Phosphate + 2-Acetamido-5-oxopentanoate  (cytosol)
   Genes: peg.570

Genes: peg.334, peg.416, peg.415, peg.404, peg.626, peg.570